AGORA2 Escherichia coli KTE233: Pyrimidine synthesis
Organism: Escherichia coli KTE233
23 reactions and 22 genes.

- 2 ATP + L-glutamine + H2O + Bicarbonate → 2 ADP + Carbamoyl phosphate + L-glutamate + 2 H+ + phosphate in the cytosol. Carbamoyl-Phosphate Synthase (Glutamine-Hydrolysing) (EC 6.3.5.5), encoded by 1181777.3.2615_4.peg or 1181777.3.2616_1.peg. Rhea 18636; KEGG R00575; MetaNetX MNXR96485.
- L-aspartate + Carbamoyl phosphate → N-Carbamoyl-L-aspartate + H+ + phosphate in the cytosol. aspartate carbamoyltransferase (EC 2.1.3.2), encoded by 1181777.3.2435_5.peg. Rhea 20016; KEGG R01397; MetaNetX MNXR96080.
- (S)-dihydroorotate + H2O ⇌ N-Carbamoyl-L-aspartate + H+ in the cytosol. Dihydroorotase (EC 3.5.2.3), encoded by 1181777.3.3685_6.peg. Rhea 24299; KEGG R01993; MetaNetX MNXR97428.
- ATP + L-glutamine + H2O + UTP → ADP + CTP + L-glutamate + 2 H+ + phosphate in the cytosol. CTP Synthase (Glutamine) (EC 6.3.4.2), encoded by 1181777.3.812_19.peg. Rhea 26429; KEGG R00573; MetaNetX MNXR96945.
- (S)-dihydroorotate + Ubiquinone-8 → Orotate + Ubiquinol-8 in the cytosol. dihydoorotic acid dehydrogenase (quinone8) (EC 1.3.5.2), encoded by 1181777.3.3561_7.peg. MetaNetX MNXR68704.
- Orotate + 5-Phospho-alpha-D-ribose 1-diphosphate → Orotidine 5-phosphate + Diphosphate in the cytosol. Orotidine-5-phosphate pyrophosphate phosphoribosyltransferase (EC 2.4.2.10), encoded by 1181777.3.1742_13.peg. MetaNetX MNXR69599.
- H+ + Orotidine 5-phosphate → CO2 + UMP in the cytosol. Orotidine-5-Phosphate Decarboxylase (EC 4.1.1.23), encoded by 1181777.3.3955_14.peg. Rhea 11599; KEGG R00965; MetaNetX MNXR102190.
- (S)-dihydroorotate + Menaquinone 8 → Menaquinol 8 + Orotate in the cytosol. dihydroorotic acid (menaquinone-8) (EC 1.3.5.2), encoded by 1181777.3.3561_7.peg. MetaNetX MNXR26702.
- ATP + Uridine → ADP + H+ + UMP in the cytosol. Uridine Kinase (ATP:Uridine) (EC 2.7.1.213, 2.7.1.48), encoded by A191_RS22470 or WP_001295424.1 or (WP_000808374.1 or A191_RS18770). KEGG R00964; MetaNetX MNXR105162.
- Cytidine + dCTP → CMP + dCDP + H+ in the cytosol. cytidine kinase (dCTP:Cytidine) (EC 2.7.1.48), encoded by A191_RS22470 or (WP_000808374.1 or A191_RS18770). MetaNetX MNXR73903.
- Cytidine + dUTP → CMP + dUDP + H+ in the cytosol. cytidine kinase (dUTP:Cytidine) (EC 2.7.1.48), encoded by A191_RS22470 or (A191_RS18770 or WP_000808374.1). MetaNetX MNXR73904.
- Cytidine + dATP → CMP + dADP + H+ in the cytosol. cytidine kinase (dATP:Cytidine) (EC 2.7.1.48), encoded by A191_RS22470 or (WP_000808374.1 or A191_RS18770). MetaNetX MNXR59265.
- Cytidine + dGTP → CMP + dGDP + H+ in the cytosol. cytidine kinase (dGTP:Cytidine) (EC 2.7.1.48), encoded by A191_RS22470 or (A191_RS18770 or WP_000808374.1). MetaNetX MNXR73843.
- Cytidine + dTTP → CMP + dTDP + H+ in the cytosol. cytidine kinase (dTTP:Cytidine) (EC 2.7.1.48), encoded by A191_RS22470 or (A191_RS18770 or WP_000808374.1). MetaNetX MNXR73844.
- GTP + Uridine → GDP + H+ + UMP in the cytosol. uridine kinase (GTP:Uridine) (EC 2.7.1.48), encoded by A191_RS22470 or WP_001295424.1 or (WP_000808374.1 or A191_RS18770). KEGG R00968; MetaNetX MNXR105163.
- ITP(3-) + Uridine → H+ + IDP(3-) + UMP in the cytosol. uridine kinase (ITP:Uridine) (EC 2.7.1.48), encoded by A191_RS22470 or WP_001295424.1 or (WP_000808374.1 or A191_RS18770). KEGG R00970; MetaNetX MNXR105164.
- Uridine + UTP → H+ + UDP + UMP in the cytosol. uridine kinase (UTP:Uridine) (EC 2.7.1.48), encoded by A191_RS22470 or (WP_000808374.1 or A191_RS18770). MetaNetX MNXR73712.
- dCTP + Uridine → dCDP + H+ + UMP in the cytosol. uridine kinase (dCTP:Uridine) (EC 2.7.1.48), encoded by A191_RS22470 or (WP_000808374.1 or A191_RS18770). MetaNetX MNXR73895.
- dUTP + Uridine → dUDP + H+ + UMP in the cytosol. uridine kinase (dUTP:Uridine) (EC 2.7.1.48), encoded by A191_RS22470 or (WP_000808374.1 or A191_RS18770). MetaNetX MNXR73896.
- dATP + Uridine → dADP + H+ + UMP in the cytosol. uridine kinase (dATP:Uridine) (EC 2.7.1.48), encoded by A191_RS22470 or (WP_000808374.1 or A191_RS18770). MetaNetX MNXR59266.
- dGTP + Uridine → dGDP + H+ + UMP in the cytosol. uridine kinase (dGTP:Uridine) (EC 2.7.1.48), encoded by A191_RS22470 or (WP_000808374.1 or A191_RS18770). MetaNetX MNXR73814.
- dTTP + Uridine → dTDP + H+ + UMP in the cytosol. uridine kinase (dTTP:Uridine) (EC 2.7.1.48), encoded by A191_RS22470 or (WP_000808374.1 or A191_RS18770). MetaNetX MNXR73845.
- alpha-D-Ribose 5-phosphate + uracil ⇌ H2O + Pseudouridine 5-phosphate in the cytosol. yUMP synthetase (EC 4.2.1.70), encoded by (A191_RS16820 and A191_RS21180) or (A191_RS10255 and (WP_000846343.1 or A191_RS05295) and A191_RS21830 and A191_RS04230 and A191_RS05050 and (A191_RS19915 or WP_000079100.1)). MetaNetX MNXR70083.

Genes: 1181777.3.2435_5.peg, 1181777.3.2615_4.peg, 1181777.3.2616_1.peg, 1181777.3.812_19.peg, 1181777.3.3561_7.peg, 1181777.3.3685_6.peg, 1181777.3.3955_14.peg, 1181777.3.1742_13.peg, A191_RS22470, WP_001295424.1, WP_000808374.1, A191_RS18770, A191_RS16820, A191_RS21180, A191_RS10255, WP_000846343.1, A191_RS05295, A191_RS21830, A191_RS04230, A191_RS05050, A191_RS19915, WP_000079100.1